superpathway of chorismate metabolism in an organism or community that the file does not name
Subsystem of bin52.mdl (vicru93/Community-scale-metabolic-modelling-in-AD), a genome-scale metabolic model of an organism or community that the file does not name. It holds 4 reactions.
The model file names no subsystems; reactions are grouped by the subsystem or pathway that their identifiers have in BiGG, VMH, KEGG or MetaCyc, so a group may be only a fragment of its pathway.

1. 1,4-dihydroxy-2-naphthoate octaprenyltransferase (rxn08333_c0), EC 2.5.1.74
   1-4-Dihydroxy-2-naphthoate + Farnesylfarnesylgeraniol → 2-Demethylmenaquinol 8 + CO2 + PPi  (cytosol)
   Rhea 30100; MetaNetX MNXR97408

2. 5-demethylubiquinone-8 methyltransferase (rxn08353_c0), EC 2.1.1.64
   2-Octaprenyl-3-methyl-5-hydroxy-6-methoxy-1,4-benzoquinol + S-Adenosyl-L-methionine → S-Adenosyl-homocysteine + H+ + Ubiquinol-8  (cytosol)
   MetaNetX MNXR97527

3. GTP 7,8-8,9-dihydrolase (rxn00299_c0), EC 3.5.4.16
   H2O + GTP → Formate + H+ + 7,8-Dihydroneopterin 3'-triphosphate  (cytosol)
   Rhea 17476; KEGG R00424; MetaNetX MNXR100453

4. 2-Octaprenyl-6-methoxy-benzoquinol methylase (rxn09039_c0), EC 2.1.1.201
   S-Adenosyl-L-methionine + 2-Octaprenyl-6-methoxy-1,4-benzoquinol → S-Adenosyl-homocysteine + H+ + 2-Octaprenyl3-methyl-6-methoxy- 1,4-benzoquinol  (cytosol)
   MetaNetX MNXR115030